Glycerophospholipid metabolism in Escherichia coli KTE19 (part 2 of 2)
Subsystem of AGORA2 Escherichia coli KTE19, a genome-scale metabolic model of Escherichia coli KTE19, version 2.01. It holds 207 reactions and 77 genes.

reaction | equation | compartment | EC | gene rule | PMID
isotetradecanoyl-glycerol-3-phosphate O-acyltransferase | Glycerol 3-phosphate + H+ + fa1coa,Iso-C14:0 CoA Isotetradecanoyl-CoA -> 1-isotetradecanoyl-sn-glycerol 3-phosphate (12-methyl-tridecanoyl, iso-C14) + CoA | cytosol | 2.3.1.15 | (WE5_RS05135 or WP_001272796.1) or (WE5_RS10090 and WE5_RS20790) | -
isotetradecanoyl-1-acylglycerol-3-phosphate O-acyltransferase | 1-isotetradecanoyl-sn-glycerol 3-phosphate (12-methyl-tridecanoyl, iso-C14) + fa1coa,Iso-C14:0 CoA Isotetradecanoyl-CoA -> CoA + H+ + 1,2-diisotetradecanoyl-sn-glycerol 3-phosphate (12-methyl-tridecanoyl, iso-C14) | cytosol | 2.3.1.51 | WP_016232906.1 or WP_000965712.1 or WE5_RS10315 | -
isotetradecanoyl-phosphatidate cytidylyltransferase | CTP + H+ + 1,2-diisotetradecanoyl-sn-glycerol 3-phosphate (12-methyl-tridecanoyl, iso-C14) -> CDP-1,2-diisotetradecanoylglycerol (12-methyl-tridecanoyl, iso-C14) + Diphosphate | cytosol | 2.7.7.41 | WP_000922441.1 or WE5_RS02520 | -
isotetradecanoyl-CDPdiacylglycerolsn-glycerol-3-phosphate 3-phosphatidyltransferase | CDP-1,2-diisotetradecanoylglycerol (12-methyl-tridecanoyl, iso-C14) + Glycerol 3-phosphate -> CMP + H+ + Phosphatidylglycerophosphate (12-methyltridecanoyl, iso-C14) | cytosol | 2.7.8.5 | WE5_RS16035 or WP_001160187.1 | -
isotetradecanoyl-Phosphatidylglycerophosphate phosphohydrolase | H2O + Phosphatidylglycerophosphate (12-methyltridecanoyl, iso-C14) -> Phosphatidylglycerol (12-methyltridecanoyl, iso-C14) + phosphate | cytosol | 3.1.3.27 | (WE5_RS01200 or WP_000154049.1) or (WE5_RS19740 or WP_016232999.1) | -
isotetradecanoyl-CDPdiacylglycerol-serine O-phosphatidyltransferase | CDP-1,2-diisotetradecanoylglycerol (12-methyl-tridecanoyl, iso-C14) + L-serine -> CMP + H+ + Phosphatidylserine (12-methyl-tridecanoyl, iso-C14) | cytosol | 2.7.8.8 | WE5_RS12435 | -
isotetradecanoyl-phosphatidylserine decarboxylase | H+ + Phosphatidylserine (12-methyl-tridecanoyl, iso-C14) -> CO2 + Phosphatidylethanolamine (12-methyl-tridecanoyl, iso-C14) | cytosol | 4.1.1.65 | WE5_RS04465 | -
isopentadecanoyl-glycerol-3-phosphate O-acyltransferase | Glycerol 3-phosphate + H+ + fa3coa,Iso-C15:0 CoA Isopentadecanoyl-CoA -> 1-isopentadecanoyl-sn-glycerol 3-phosphate (13-methyl-tetradecanoyl, iso-C15) + CoA | cytosol | 2.3.1.15 | (WP_001272796.1 or WE5_RS05135) or (WE5_RS10090 and WE5_RS20790) | -
isopentadecanoyl-1-acylglycerol-3-phosphate O-acyltransferase | 1-isopentadecanoyl-sn-glycerol 3-phosphate (13-methyl-tetradecanoyl, iso-C15) + fa3coa,Iso-C15:0 CoA Isopentadecanoyl-CoA -> CoA + H+ + 1,2-diisopentadecanoyl-sn-glycerol 3-phosphate (13-methyl-tetradecanoyl, iso-C15) | cytosol | 2.3.1.51 | WP_000965712.1 or WE5_RS10315 or WP_016232906.1 | -
isopentadecanoyl-phosphatidate cytidylyltransferase | CTP + H+ + 1,2-diisopentadecanoyl-sn-glycerol 3-phosphate (13-methyl-tetradecanoyl, iso-C15) -> CDP-1,2-diisopentadecanoylglycerol (13-methyl-tetradecanoyl, iso-C15) + Diphosphate | cytosol | 2.7.7.41 | WP_000922441.1 or WE5_RS02520 | -
isopentadecanoyl-CDPdiacylglycerolsn-glycerol-3-phosphate 3-phosphatidyltransferase | CDP-1,2-diisopentadecanoylglycerol (13-methyl-tetradecanoyl, iso-C15) + Glycerol 3-phosphate -> CMP + H+ + Phosphatidylglycerophosphate (13-methyltetradecanoyl, iso-C15) | cytosol | 2.7.8.5 | WP_001160187.1 or WE5_RS16035 | -
isopentadecanoyl-Phosphatidylglycerophosphate phosphohydrolase | H2O + Phosphatidylglycerophosphate (13-methyltetradecanoyl, iso-C15) -> Phosphatidylglycerol (13-methyltetradecanoyl, iso-C15) + phosphate | cytosol | 3.1.3.27 | (WE5_RS01200 or WP_000154049.1) or (WE5_RS19740 or WP_016232999.1) | -
isopentadecanoyl-CDPdiacylglycerol-serine O-phosphatidyltransferase | CDP-1,2-diisopentadecanoylglycerol (13-methyl-tetradecanoyl, iso-C15) + L-serine -> CMP + H+ + Phosphatidylserine (13-methyl-tetradecanoyl, iso-C15) | cytosol | 2.7.8.8 | WE5_RS12435 | -
isopentadecanoyl-phosphatidylserine decarboxylase | H+ + Phosphatidylserine (13-methyl-tetradecanoyl, iso-C15) -> CO2 + Phosphatidylethanolamine (13-methyl-tetradecanoyl, iso-C15) | cytosol | 4.1.1.65 | WE5_RS04465 | -
isohexadecanoyl-glycerol-3-phosphate O-acyltransferase | Glycerol 3-phosphate + H+ + fa6coa,Iso-C16:0 CoA Isohexadecanoyl-CoA -> 1-isohexadecanoyl-sn-glycerol 3-phosphate (14-methyl-pentadecanoyl, iso-C16) + CoA | cytosol | 2.3.1.15 | (WP_001272796.1 or WE5_RS05135) or (WE5_RS10090 and WE5_RS20790) | -
isohexadecanoyl-1-acylglycerol-3-phosphate O-acyltransferase | 1-isohexadecanoyl-sn-glycerol 3-phosphate (14-methyl-pentadecanoyl, iso-C16) + fa6coa,Iso-C16:0 CoA Isohexadecanoyl-CoA -> CoA + H+ + 1,2-diisohexadecanoyl-sn-glycerol 3-phosphate (14-methyl-pentadecanoyl, iso-C16) | cytosol | 2.3.1.51 | WP_000965712.1 or WE5_RS10315 or WP_016232906.1 | -
isohexadecanoyl-phosphatidate cytidylyltransferase | CTP + H+ + 1,2-diisohexadecanoyl-sn-glycerol 3-phosphate (14-methyl-pentadecanoyl, iso-C16) -> CDP-1,2-diisohexadecanoylglycerol (14-methyl-pentadecanoyl, iso-C16) + Diphosphate | cytosol | 2.7.7.41 | WE5_RS02520 or WP_000922441.1 | -
isohexadecanoyl-CDPdiacylglycerolsn-glycerol-3-phosphate 3-phosphatidyltransferase | CDP-1,2-diisohexadecanoylglycerol (14-methyl-pentadecanoyl, iso-C16) + Glycerol 3-phosphate -> CMP + H+ + Phosphatidylglycerophosphate (14-methylpentadecanoyl, iso-C16) | cytosol | 2.7.8.5 | WP_001160187.1 or WE5_RS16035 | -
isohexadecanoyl-Phosphatidylglycerophosphate phosphohydrolase | H2O + Phosphatidylglycerophosphate (14-methylpentadecanoyl, iso-C16) -> Phosphatidylglycerol (14-methylpentadecanoyl, iso-C16) + phosphate | cytosol | 3.1.3.27 | (WE5_RS01200 or WP_000154049.1) or (WE5_RS19740 or WP_016232999.1) | -
isohexadecanoyl-CDPdiacylglycerol-serine O-phosphatidyltransferase | CDP-1,2-diisohexadecanoylglycerol (14-methyl-pentadecanoyl, iso-C16) + L-serine -> CMP + H+ + Phosphatidylserine (14-methyl-pentadecanoyl, iso-C16) | cytosol | 2.7.8.8 | WE5_RS12435 | -
isohexadecanoyl-phosphatidylserine decarboxylase | H+ + Phosphatidylserine (14-methyl-pentadecanoyl, iso-C16) -> CO2 + Phosphatidylethanolamine (14-methyl-pentadecanoyl, iso-C16) | cytosol | 4.1.1.65 | WE5_RS04465 | -
isoheptadecanoyl-glycerol-3-phosphate O-acyltransferase | Glycerol 3-phosphate + fa11coa, Iso-C17:0 CoA Isoheptadecanoyl-CoA -> 1-isoheptadecanoyl-sn-glycerol 3-phosphate (15-methyl-hexadecanoyl, iso-C17) + CoA | cytosol | 2.3.1.15 | (WP_001272796.1 or WE5_RS05135) or (WE5_RS20790 and WE5_RS10090) | -
isoheptadecanoyl-1-acylglycerol-3-phosphate O-acyltransferase | 1-isoheptadecanoyl-sn-glycerol 3-phosphate (15-methyl-hexadecanoyl, iso-C17) + fa11coa, Iso-C17:0 CoA Isoheptadecanoyl-CoA -> CoA + 1,2-diisoheptadecanoyl-sn-glycerol 3-phosphate (15-methyl-hexadecanoyl, iso-C17) | cytosol | 2.3.1.51 | WP_016232906.1 or WP_000965712.1 or WE5_RS10315 | -
isoheptadecanoyl-phosphatidate cytidylyltransferase | CTP + H+ + 1,2-diisoheptadecanoyl-sn-glycerol 3-phosphate (15-methyl-hexadecanoyl, iso-C17) -> CDP-1,2-diisoheptadecanoylglycerol (15-methyl-hexadecanoyl, iso-C17) + Diphosphate | cytosol | 2.7.7.41 | WE5_RS02520 or WP_000922441.1 | -
isoheptadecanoyl-CDPdiacylglycerolsn-glycerol-3-phosphate 3-phosphatidyltransferase | CDP-1,2-diisoheptadecanoylglycerol (15-methyl-hexadecanoyl, iso-C17) + Glycerol 3-phosphate -> CMP + H+ + Phosphatidylglycerophosphate (15-methyl-hexadecanoyl, iso-C17) | cytosol | 2.7.8.5 | WP_001160187.1 or WE5_RS16035 | -
isoheptadecanoyl-Phosphatidylglycerophosphate phosphohydrolase | H2O + Phosphatidylglycerophosphate (15-methyl-hexadecanoyl, iso-C17) -> Phosphatidylglycerol (15-methyl-hexadecanoyl, iso-C17) + phosphate | cytosol | 3.1.3.27 | (WP_000154049.1 or WE5_RS01200) or (WE5_RS19740 or WP_016232999.1) | -
isoheptadecanoyl-CDPdiacylglycerol-serine O-phosphatidyltransferase | CDP-1,2-diisoheptadecanoylglycerol (15-methyl-hexadecanoyl, iso-C17) + L-serine -> CMP + H+ + Phosphatidylserine (15-methyl-hexadecanoyl, iso-C17) | cytosol | 2.7.8.8 | WE5_RS12435 | -
isoheptadecanoyl-phosphatidylserine decarboxylase | H+ + Phosphatidylserine (15-methyl-hexadecanoyl, iso-C17) -> CO2 + Phosphatidylethanolamine (15-methyl-hexadecanoyl, iso-C17) | cytosol | 4.1.1.65 | WE5_RS04465 | -
glycerol-3-phosphate cytidylyltransferase | CTP + Glycerol 3-phosphate + H+ -> CDPglycerol + Diphosphate | cytosol | 2.7.7.39 | WP_016233863.1 or WE5_RS02095 | -
Glycerol-3-Phosphate Dehydrogenase (NAD) | Glycerol 3-phosphate + NAD+ <-> Dihydroxyacetone phosphate + H+ + NADH | cytosol | 1.1.1.94 | WE5_RS07410 or WE5_RS07410 | -
Alkaline Phosphatase | Dihydroxyacetone phosphate + H2O -> glycerone + phosphate | cytosol | 3.1.3.1 | (WE5_RS01365 or WE5_RS18850 or WP_001295821.1) or WP_000114251.1 | -
Acyl-CoA:glycerone-phosphate O-acyltransferase | Acyl coenzyme A + Dihydroxyacetone phosphate <-> 1-acylglycerone 3-phosphate(2-) + CoA + H+ | cytosol | - | WE5_RS05310 or WP_001122785.1 | -
glycerol-3-phosphate dehydrogenase (NADP) | Glycerol 3-phosphate + NADP+ -> Dihydroxyacetone phosphate + H+ + NADPH | cytosol | 1.1.1.94 | WE5_RS07410 or WE5_RS07410 | -
glycerol-3-phosphate dehydrogenase (ubiquinone-8) | Glycerol 3-phosphate + Ubiquinone-8 -> Dihydroxyacetone phosphate + Ubiquinol-8 | cytosol | 1.1.99.5 | WP_000448156.1 | -
glycerol-3-phosphate dehydrogenase (menaquinone-8) | Glycerol 3-phosphate + Menaquinone 8 -> Dihydroxyacetone phosphate + Menaquinol 8 | cytosol | 1.1.99.5 | WE5_RS08385 or (WE5_RS14190 and (WP_001209934.1 or WE5_RS14185)) | -
glycerol-3-phosphate dehydrogenase (demethylmenaquinone-8) | 2-Demethylmenaquinone 8 + Glycerol 3-phosphate -> 2-Demethylmenaquinol 8 + Dihydroxyacetone phosphate | cytosol | 1.1.99.5 | WE5_RS08385 or (WE5_RS14190 and (WP_001209934.1 or WE5_RS14185)) | -
glycerol 3 phosphate dehydrogenase FAD irreversible | FAD + Glycerol 3-phosphate -> Dihydroxyacetone phosphate + FADH2 | cytosol | - | (WE5_RS14185 or WP_001209934.1) or WE5_RS08385 or WE5_RS14190 or WP_000448156.1 | -
Glycerophosphodiester glycerophosphohydrolase | Glycerophosphodiester + H2O <-> Glycerol 3-phosphate + H+ + alcohol | cytosol | - | WP_016233617.1 | -
Phosphatidylserine syntase (n-C14:0) | CDP-1,2-ditetradecanoylglycerol + L-serine -> CMP + H+ + phosphatidylserine (ditetradecanoyl, n-C14:0) | cytosol | 2.7.8.8 | WE5_RS12435 | -
Phosphatidylserine decarboxylase (n-C14:0) | H+ + phosphatidylserine (ditetradecanoyl, n-C14:0) -> CO2 + phosphatidylethanolamine (ditetradecanoyl, n-C14:0) | cytosol | 4.1.1.65 | WE5_RS04465 | -
N-Acyl-L-amino-acid amidohydrolase | N-Acyl-L-amino acid + H2O <-> R total + H+ + L-2-Amino acid | cytosol | - | WP_001277797.1 | -
6-carboxyhexanoate-CoA ligase | ATP + CoA + Pimelate -> AMP + Pimeloyl-CoA + Diphosphate | cytosol | 6.2.1.14 | - | -
diacylglycerol kinase (n-C12:0) | 1,2-Diacyl-sn-glycerol (didodecanoyl, n-C12:0) + ATP -> ADP + H+ + 1,2-didodecanoyl-sn-glycerol 3-phosphate | cytosol | 2.7.1.107 | WP_000002899.1 or WE5_RS05130 | -
diacylglycerol kinase (n-C14:0) | 1,2-Diacyl-sn-glycerol (ditetradecanoyl, n-C14:0) + ATP -> ADP + H+ + 1,2-ditetradecanoyl-sn-glycerol 3-phosphate | cytosol | 2.7.1.107 | WE5_RS05130 or WP_000002899.1 | -
diacylglycerol kinase (n-C14:1) | 1,2-Diacyl-sn-glycerol (ditetradec-7-enoyl, n-C14:1) + ATP -> ADP + H+ + 1,2-ditetradec-7-enoyl-sn-glycerol 3-phosphate | cytosol | 2.7.1.107 | WE5_RS05130 or WP_000002899.1 | -
diacylglycerol kinase (n-C16:0) | 1,2-Diacyl-sn-glycerol (dihexadecanoyl, n-C16:0) + ATP -> ADP + H+ + 1,2-dihexadecanoyl-sn-glycerol 3-phosphate | cytosol | 2.7.1.107 | WE5_RS05130 or WP_000002899.1 | -
diacylglycerol kinase (n-C16:1) | 1,2-Diacyl-sn-glycerol (dihexadec-9-enoyl, n-C16:1) + ATP -> ADP + H+ + 1,2-dihexadec-9-enoyl-sn-glycerol 3-phosphate | cytosol | 2.7.1.107 | WP_000002899.1 or WE5_RS05130 | -
diacylglycerol kinase (n-C18:0) | 1,2-Diacyl-sn-glycerol (dioctadecanoyl, n-C18:0) + ATP -> ADP + H+ + 1,2-dioctadecanoyl-sn-glycerol 3-phosphate | cytosol | 2.7.1.107 | WP_000002899.1 or WE5_RS05130 | -
diacylglycerol kinase (n-C18:1) | 1,2-Diacyl-sn-glycerol (dioctadec-11-enoyl, n-C18:1) + ATP -> ADP + H+ + 1,2-dioctadec-11-enoyl-sn-glycerol 3-phosphate | cytosol | 2.7.1.107 | WE5_RS05130 or WP_000002899.1 | -
Ethanolamine-Phosphate Cytidylyltransferase | (2-Aminoethyl)phosphonate + CTP + H+ -> CMP-2-aminoethylphosphonate + Diphosphate | cytosol | 2.7.7.14 | WE5_RS00270 | -
Glycerol 1,2-cyclic phosphate 2-glycerophosphohydrolase | Glycerol 1,2-cyclic phosphate + H2O <-> DL-Glyceryl 1-phosphate | cytosol | - | WP_016233617.1 | -
Glycerophosphodiester Phosphodiesterase (Glycerophosphocholine) | sn-Glycero-3-phosphocholine + H2O -> Choline + Glycerol 3-phosphate + H+ | cytosol | 3.1.4.2, 3.1.4.46 | (WE5_RS08245 or WP_000779084.1) or WE5_RS14200 or WP_016233617.1 | -
Choline dehydrogenase (NADP) | Choline + NADP+ <-> betaine aldehyde + H+ + NADPH | cytosol | - | WP_001764339.1 or WE5_RS01545 or WE5_RS18110 or WP_001058802.1 or WE5_RS00110 or WE5_RS07505 or WE5_RS19925 | -
Phosphatidylcholine:Sterol O-Acyltransferase | cholesterol + Phosphatidylcholine -> lysophosphatidylcholine + cholesterol ester | cytosol | 2.3.1.43 | WE5_RS22635 or WP_016233541.1 or WP_016232800.1 | -
Lysolecithin 2,3-acylmutase | 2-Acyl-Sn-Glycero-3-Phosphocholine <-> lysophosphatidylcholine | cytosol | - | WE5_RS09565 or WP_000071137.1 | -
anteisoheptadecanoyl-Diacylglycerol kinase | 1,2-Dianteisoheptadecanoyl-sn-glycerol + ATP -> ADP + H+ + 1,2-dianteisoheptadecanoyl-sn-glycerol 3-phosphate (14-methyl-hexadecanoyl, anteiso-C17) | cytosol | 2.7.1.107 | WP_000002899.1 or WE5_RS05130 | -
anteisopentadecanoyl-Diacylglycerol kinase | 1,2-Dianteisopentadecanoyl-sn-glycerol + ATP -> ADP + H+ + 1,2-dianteisopentadecanoyl-sn-glycerol 3-phosphate (12-methyl-tetradecanoyl, anteiso-C15) | cytosol | 2.7.1.107 | WP_000002899.1 or WE5_RS05130 | -
isoheptadecanoyl-Diacylglycerol kinase | 1,2-Diisoheptadecanoyl-sn-glycerol + ATP -> ADP + H+ + 1,2-diisoheptadecanoyl-sn-glycerol 3-phosphate (15-methyl-hexadecanoyl, iso-C17) | cytosol | 2.7.1.107 | WE5_RS05130 or WP_000002899.1 | -
isohexadecanoyl-Diacylglycerol kinase | 1,2-Diisohexadecanoyl-sn-glycerol + ATP -> ADP + H+ + 1,2-diisohexadecanoyl-sn-glycerol 3-phosphate (14-methyl-pentadecanoyl, iso-C16) | cytosol | 2.7.1.107 | WE5_RS05130 or WP_000002899.1 | -
isopentadecanoyl-Diacylglycerol kinase | 1,2-Diisopentadecanoyl-sn-glycerol + ATP -> ADP + H+ + 1,2-diisopentadecanoyl-sn-glycerol 3-phosphate (13-methyl-tetradecanoyl, iso-C15) | cytosol | 2.7.1.107 | WE5_RS05130 or WP_000002899.1 | -
isotetradecanoyl-Diacylglycerol kinase | 1,2-Diisotetradecanoyl-sn-glycerol + ATP -> ADP + H+ + 1,2-diisotetradecanoyl-sn-glycerol 3-phosphate (12-methyl-tridecanoyl, iso-C14) | cytosol | 2.7.1.107 | WP_000002899.1 or WE5_RS05130 | -
Lysophospholipase L1 (2-acylglycerophosphoethanolamine, n-C12:0) | 1-Acyl-sn-glycero-3-phosphoethanolamine (n-C12:0) + H2O -> laurate + sn-Glycero-3-phosphoethanolamine + H+ | cytosol | 3.1.1.5 | WP_000487668.1 or WE5_RS06340 | -
Glycerophosphodiester phosphodiesterase (Glycerophosphoethanolamine) | sn-Glycero-3-phosphoethanolamine + H2O -> Ethanolamine + Glycerol 3-phosphate + H+ | cytosol | 3.1.4.46 | (WE5_RS08245 or WP_000779084.1) or WE5_RS14200 or WP_016233617.1 | -
Lysophospholipase L1 (2-acylglycerophosphoethanolamine, n-C14:0) | 1-Acyl-sn-glycero-3-phosphoethanolamine (n-C14:0) + H2O -> sn-Glycero-3-phosphoethanolamine + H+ + tetradecanoate (n-C14:0) | cytosol | 3.1.1.5 | WP_000487668.1 or WE5_RS06340 | -
Lysophospholipase L1 (2-acylglycerophosphoethanolamine, n-C14:1) | 1-Acyl-sn-glycero-3-phosphoethanolamine (n-C14:1) + H2O -> sn-Glycero-3-phosphoethanolamine + H+ + tetradecenoate (n-C14:1) | cytosol | 3.1.1.5 | WE5_RS06340 or WP_000487668.1 | -
Lysophospholipase L1 (2-acylglycerophosphoethanolamine, n-C16:0) | 1-Acyl-sn-glycero-3-phosphoethanolamine (n-C16:0) + H2O -> sn-Glycero-3-phosphoethanolamine + H+ + Hexadecanoate (n-C16:0) | cytosol | 3.1.1.5 | WE5_RS06340 or WP_000487668.1 | -
Lysophospholipase L1 (2-acylglycerophosphoethanolamine, n-C16:1) | 1-Acyl-sn-glycero-3-phosphoethanolamine (n-C16:1) + H2O -> sn-Glycero-3-phosphoethanolamine + H+ + Hexadecenoate (n-C16:1) | cytosol | 3.1.1.5 | WE5_RS06340 or WP_000487668.1 | -
Lysophospholipase L1 (2-acylglycerophosphoethanolamine, n-C18:0) | 1-Acyl-sn-glycero-3-phosphoethanolamine (n-C18:0) + H2O -> sn-Glycero-3-phosphoethanolamine + H+ + octadecanoate (n-C18:0) | cytosol | 3.1.1.5 | WP_000487668.1 or WE5_RS06340 | -
Lysophospholipase L1 (2-acylglycerophosphoethanolamine, n-C18:1) | 1-Acyl-sn-glycero-3-phosphoethanolamine (n-C18:1) + H2O -> sn-Glycero-3-phosphoethanolamine + H+ + octadecenoate (n-C18:1) | cytosol | 3.1.1.5 | WE5_RS06340 or WP_000487668.1 | -
Lysophospholipase L1 (2-acylglycerophosphoglycerol, n-C12:0) | 1-Acyl-sn-glycero-3-phosphoglycerol (n-C12:0) + H2O -> laurate + Glycerophosphoglycerol + H+ | cytosol | 3.1.1.5 | WP_000487668.1 or WE5_RS06340 | -
Glycerophosphodiester phosphodiesterase (Glycerophosphoglycerol) | Glycerophosphoglycerol + H2O -> Glycerol 3-phosphate + Glycerol + H+ | cytosol | 3.1.4.46 | (WP_000779084.1 or WE5_RS08245) or WE5_RS14200 | -
Lysophospholipase L1 (2-acylglycerophosphoglycerol, n-C14:0) | 1-Acyl-sn-glycero-3-phosphoglycerol (n-C14:0) + H2O -> Glycerophosphoglycerol + H+ + tetradecanoate (n-C14:0) | cytosol | 3.1.1.5 | WE5_RS06340 or WP_000487668.1 | -
Lysophospholipase L1 (2-acylglycerophosphoglycerol, n-C14:1) | 1-Acyl-sn-glycero-3-phosphoglycerol (n-C14:1) + H2O -> Glycerophosphoglycerol + H+ + tetradecenoate (n-C14:1) | cytosol | 3.1.1.5 | WE5_RS06340 or WP_000487668.1 | -
Lysophospholipase L1 (2-acylglycerophosphoglycerol, n-C16:0) | 1-Acyl-sn-glycero-3-phosphoglycerol (n-C16:0) + H2O -> Glycerophosphoglycerol + H+ + Hexadecanoate (n-C16:0) | cytosol | 3.1.1.5 | WP_000487668.1 or WE5_RS06340 | -
Lysophospholipase L1 (2-acylglycerophosphoglycerol, n-C16:1) | 1-Acyl-sn-glycero-3-phosphoglycerol (n-C16:1) + H2O -> Glycerophosphoglycerol + H+ + Hexadecenoate (n-C16:1) | cytosol | 3.1.1.5 | WP_000487668.1 or WE5_RS06340 | -
Lysophospholipase L1 (2-acylglycerophosphoglycerol, n-C18:0) | 1-Acyl-sn-glycero-3-phosphoglycerol (n-C18:0) + H2O -> Glycerophosphoglycerol + H+ + octadecanoate (n-C18:0) | cytosol | 3.1.1.5 | WE5_RS06340 or WP_000487668.1 | -
Lysophospholipase L1 (2-acylglycerophosphoglycerol, n-C18:1) | 1-Acyl-sn-glycero-3-phosphoglycerol (n-C18:1) + H2O -> Glycerophosphoglycerol + H+ + octadecenoate (n-C18:1) | cytosol | 3.1.1.5 | WP_000487668.1 or WE5_RS06340 | -
Lysophospholipase L2 (2-acylglycerophosphotidate, n-C12:0) | 2-dodecanoyl-sn-glycerol 3-phosphate + H2O -> laurate + Glycerol 3-phosphate + 2 H+ | cytosol | 3.1.1.5 | WP_000487668.1 or WE5_RS06340 | -
Lysophospholipase L2 (2-acylglycerophosphotidate, n-C14:0) | 2-tetradecanoyl-sn-glycerol 3-phosphate + H2O -> Glycerol 3-phosphate + 2 H+ + tetradecanoate (n-C14:0) | cytosol | 3.1.1.5 | WP_000487668.1 or WE5_RS06340 | -
Lysophospholipase L2 (2-acylglycerophosphotidate, n-C14:1) | 2-tetradec-7-enoyl-sn-glycerol 3-phosphate + H2O -> Glycerol 3-phosphate + 2 H+ + tetradecenoate (n-C14:1) | cytosol | 3.1.1.5 | WE5_RS06340 or WP_000487668.1 | -
Lysophospholipase L2 (2-acylglycerophosphotidate, n-C16:0) | 2-hexadecanoyl-sn-glycerol 3-phosphate + H2O -> Glycerol 3-phosphate + 2 H+ + Hexadecanoate (n-C16:0) | cytosol | 3.1.1.5 | WE5_RS06340 or WP_000487668.1 | -
Lysophospholipase L2 (2-acylglycerophosphotidate, n-C16:1) | 2-hexadec-9-enoyl-sn-glycerol 3-phosphate + H2O -> Glycerol 3-phosphate + 2 H+ + Hexadecenoate (n-C16:1) | cytosol | 3.1.1.5 | WE5_RS06340 or WP_000487668.1 | -
Lysophospholipase L2 (2-acylglycerophosphotidate, n-C18:0) | 2-octadecanoyl-sn-glycerol 3-phosphate + H2O -> Glycerol 3-phosphate + 2 H+ + octadecanoate (n-C18:0) | cytosol | 3.1.1.5 | WP_000487668.1 or WE5_RS06340 | -
Lysophospholipase L2 (2-acylglycerophosphotidate, n-C18:1) | 2-octadec-11-enoyl-sn-glycerol 3-phosphate + H2O -> Glycerol 3-phosphate + 2 H+ + octadecenoate (n-C18:1) | cytosol | 3.1.1.5 | WE5_RS06340 or WP_000487668.1 | -
Lysophospholipase L2 (2-acylglycerophosphoethanolamine, n-C12:0) | 2-Acyl-sn-glycero-3-phosphoethanolamine (n-C12:0) + H2O -> laurate + sn-Glycero-3-phosphoethanolamine + H+ | cytosol | 3.1.1.5 | WE5_RS06340 or WP_000487668.1 | -
Lysophospholipase L2 (2-acylglycerophosphoethanolamine, n-C14:0) | 2-Acyl-sn-glycero-3-phosphoethanolamine (n-C14:0) + H2O -> sn-Glycero-3-phosphoethanolamine + H+ + tetradecanoate (n-C14:0) | cytosol | 3.1.1.5 | WP_000487668.1 or WE5_RS06340 | -
Lysophospholipase L2 (2-acylglycerophosphoethanolamine, n-C14:1) | 2-Acyl-sn-glycero-3-phosphoethanolamine (n-C14:1) + H2O -> sn-Glycero-3-phosphoethanolamine + H+ + tetradecenoate (n-C14:1) | cytosol | 3.1.1.5 | WE5_RS06340 or WP_000487668.1 | -
Lysophospholipase L2 (2-acylglycerophosphoethanolamine, n-C16:0) | 2-Acyl-sn-glycero-3-phosphoethanolamine (n-C16:0) + H2O -> sn-Glycero-3-phosphoethanolamine + H+ + Hexadecanoate (n-C16:0) | cytosol | 3.1.1.5 | WP_000487668.1 or WE5_RS06340 | -
Lysophospholipase L2 (2-acylglycerophosphoethanolamine, n-C16:1) | 2-Acyl-sn-glycero-3-phosphoethanolamine (n-C16:1) + H2O -> sn-Glycero-3-phosphoethanolamine + H+ + Hexadecenoate (n-C16:1) | cytosol | 3.1.1.5 | WE5_RS06340 or WP_000487668.1 | -
Lysophospholipase L2 (2-acylglycerophosphoethanolamine, n-C18:0) | 2-Acyl-sn-glycero-3-phosphoethanolamine (n-C18:0) + H2O -> sn-Glycero-3-phosphoethanolamine + H+ + octadecanoate (n-C18:0) | cytosol | 3.1.1.5 | WE5_RS06340 or WP_000487668.1 | -
Lysophospholipase L2 (2-acylglycerophosphoethanolamine, n-C18:1) | 2-Acyl-sn-glycero-3-phosphoethanolamine (n-C18:1) + H2O -> sn-Glycero-3-phosphoethanolamine + H+ + octadecenoate (n-C18:1) | cytosol | 3.1.1.5 | WE5_RS06340 or WP_000487668.1 | -
Lysophospholipase L2 (2-acylglycerophosphoglycerol, n-C12:0) | 2-Acyl-sn-glycero-3-phosphoglycerol (n-C12:0) + H2O -> laurate + Glycerophosphoglycerol + H+ | cytosol | 3.1.1.5 | WE5_RS06340 or WP_000487668.1 | -
Lysophospholipase L2 (2-acylglycerophosphoglycerol, n-C14:0) | 2-Acyl-sn-glycero-3-phosphoglycerol (n-C14:0) + H2O -> Glycerophosphoglycerol + H+ + tetradecanoate (n-C14:0) | cytosol | 3.1.1.5 | WE5_RS06340 or WP_000487668.1 | -
Lysophospholipase L2 (2-acylglycerophosphoglycerol, n-C14:1) | 2-Acyl-sn-glycero-3-phosphoglycerol (n-C14:1) + H2O -> Glycerophosphoglycerol + H+ + tetradecenoate (n-C14:1) | cytosol | 3.1.1.5 | WP_000487668.1 or WE5_RS06340 | -
Lysophospholipase L2 (2-acylglycerophosphoglycerol, n-C16:0) | 2-Acyl-sn-glycero-3-phosphoglycerol (n-C16:0) + H2O -> Glycerophosphoglycerol + H+ + Hexadecanoate (n-C16:0) | cytosol | 3.1.1.5 | WE5_RS06340 or WP_000487668.1 | -
Lysophospholipase L2 (2-acylglycerophosphoglycerol, n-C16:1) | 2-Acyl-sn-glycero-3-phosphoglycerol (n-C16:1) + H2O -> Glycerophosphoglycerol + H+ + Hexadecenoate (n-C16:1) | cytosol | 3.1.1.5 | WP_000487668.1 or WE5_RS06340 | -
Lysophospholipase L2 (2-acylglycerophosphoglycerol, n-C18:0) | 2-Acyl-sn-glycero-3-phosphoglycerol (n-C18:0) + H2O -> Glycerophosphoglycerol + H+ + octadecanoate (n-C18:0) | cytosol | 3.1.1.5 | WP_000487668.1 or WE5_RS06340 | -
Lysophospholipase L2 (2-acylglycerophosphoglycerol, n-C18:1) | 2-Acyl-sn-glycero-3-phosphoglycerol (n-C18:1) + H2O -> Glycerophosphoglycerol + H+ + octadecenoate (n-C18:1) | cytosol | 3.1.1.5 | WE5_RS06340 or WP_000487668.1 | -
Serine-phosphoethanolamine ethanolaminephosphohydrolase | H2O + Serine phosphoethanolamine <-> O-phosphonatoethanaminium(1-) + H+ + L-serine | cytosol | - | WE5_RS18695 or WE5_RS10230 | -
Phosphoethanolamine Cytidyltransferase | CTP + O-phosphonatoethanaminium(1-) + H+ -> CDP-ethanolamine(1-) + Diphosphate | cytosol | 2.7.7.14 | WE5_RS00270 | -
Alkyl Acylglycerol Phosphoethanolamine Transferase | 1-alkyl 2-acylglycerol + CDP-ethanolamine(1-) + H+ -> 1-alkyl 2-acylglycerol 3-phosphoethanolamine + CMP + H2O | cytosol | - | WP_000964131.1 or WE5_RS02940 | -
S-Adenosyl-L-Methionine:Ethanolamine-Phosphate N-Methyltransferase | S-Adenosyl-L-methionine + O-phosphonatoethanaminium(1-) <-> N-methylethanolaminium phosphate(1-) + S-Adenosyl-L-homocysteine + H+ | cytosol | 2.1.1.103 | WP_016233677.1 | -
CTP:N-methylethanolamine-phosphate cytidylyltransferase | N-methylethanolaminium phosphate(1-) + CTP + H+ <-> CDP-N-methylethanolamine + Diphosphate | cytosol | - | WE5_RS11740 or WP_000246149.1 | -